A KEGG organism pathway
Organism: Salmonella enterica subsp. enterica serovar Heidelberg CFSAN002069 (Prokaryotes > Bacteria > Enterobacteria > Salmonella)
Projected from a reference pathway through KEGG orthologs, so not all of it need apply to this organism.
Only part of this genome's gene assignments is listed here.

Reaction sequence 1
1) D-Fructose 6-phosphate => D-Glucosamine 6-phosphate. L-Glutamine + D-Fructose 6-phosphate <=> L-Glutamate + D-Glucosamine 6-phosphate (R00768, EC 2.6.1.16). Catalysed by glutamine---fructose-6-phosphate transaminase (isomerizing): CFSAN002069_12725.
2) D-Glucosamine 6-phosphate => alpha-D-Glucosamine 1-phosphate. alpha-D-Glucosamine 1-phosphate <=> D-Glucosamine 6-phosphate (R02060, EC 5.4.2.10). Catalysed by phosphoglucosamine mutase: glmM (CFSAN002069_15705).
3) alpha-D-Glucosamine 1-phosphate => N-Acetyl-alpha-D-glucosamine 1-phosphate. Acetyl-CoA + alpha-D-Glucosamine 1-phosphate <=> CoA + N-Acetyl-alpha-D-glucosamine 1-phosphate (R05332, EC 2.3.1.157). Catalysed by bifunctional UDP-N-acetylglucosamine pyrophosphorylase / glucosamine-1-phosphate N-acetyltransferase: glmU (CFSAN002069_12720).
4) N-Acetyl-alpha-D-glucosamine 1-phosphate => UDP-N-acetyl-alpha-D-glucosamine. UTP + N-Acetyl-alpha-D-glucosamine 1-phosphate <=> Diphosphate + UDP-N-acetyl-alpha-D-glucosamine (R00416, EC 2.7.7.23). Catalysed by bifunctional UDP-N-acetylglucosamine pyrophosphorylase / glucosamine-1-phosphate N-acetyltransferase: glmU.
5) UDP-N-acetyl-alpha-D-glucosamine => UDP-N-acetyl-3-(1-carboxyvinyl)-D-glucosamine. Phosphoenolpyruvate + UDP-N-acetyl-alpha-D-glucosamine <=> UDP-N-acetyl-3-(1-carboxyvinyl)-D-glucosamine + Orthophosphate (R00660, EC 2.5.1.7). Catalysed by UDP-N-acetylglucosamine 1-carboxyvinyltransferase: CFSAN002069_15635.
6) UDP-N-acetyl-3-(1-carboxyvinyl)-D-glucosamine => UDP-N-acetylmuramate. UDP-N-acetylmuramate + NAD+ <=> UDP-N-acetyl-3-(1-carboxyvinyl)-D-glucosamine + NADH + H+ (R03191, EC 1.3.1.98). Catalysed by UDP-N-acetylmuramate dehydrogenase: CFSAN002069_11410. Alternatively: UDP-N-acetylmuramate + NADP+ <=> UDP-N-acetyl-3-(1-carboxyvinyl)-D-glucosamine + NADPH + H+ (R03192, EC 1.3.1.98). Catalysed by UDP-N-acetylmuramate dehydrogenase: CFSAN002069_11410.

Reaction sequence 2
1) Sedoheptulose 7-phosphate <=> D-glycero-beta-D-manno-Heptose 7-phosphate (R05645, EC 5.3.1.28). Catalysed by D-sedoheptulose 7-phosphate isomerase: gmhA (CFSAN002069_07590).
2) D-glycero-beta-D-manno-Heptose 7-phosphate => D-glycero-beta-D-manno-Heptose 1,7-bisphosphate. ATP + D-glycero-beta-D-manno-Heptose 7-phosphate <=> ADP + D-glycero-beta-D-manno-Heptose 1,7-bisphosphate (R05646, EC 2.7.1.167). Catalysed by D-beta-D-heptose 7-phosphate kinase / D-beta-D-heptose 1-phosphate adenosyltransferase: CFSAN002069_16140.
3) D-glycero-beta-D-manno-Heptose 1,7-bisphosphate => D-glycero-beta-D-manno-Heptose 1-phosphate. D-glycero-beta-D-manno-Heptose 1,7-bisphosphate + H2O <=> D-glycero-beta-D-manno-Heptose 1-phosphate + Orthophosphate (R05647, EC 3.1.3.82). Catalysed by D-glycero-D-manno-heptose 1,7-bisphosphate phosphatase: CFSAN002069_07905.
4) D-glycero-beta-D-manno-Heptose 1-phosphate => ADP-D-glycero-beta-D-manno-heptose. ATP + D-glycero-beta-D-manno-Heptose 1-phosphate <=> Diphosphate + ADP-D-glycero-beta-D-manno-heptose (R05644, EC 2.7.7.70). Catalysed by D-beta-D-heptose 7-phosphate kinase / D-beta-D-heptose 1-phosphate adenosyltransferase: CFSAN002069_16140.
5) ADP-D-glycero-beta-D-manno-heptose <=> ADP-L-glycero-beta-D-manno-heptose (R05176, EC 5.1.3.20). Catalysed by ADP-L-glycero-D-manno-heptose 6-epimerase: rfaD (CFSAN002069_13490).

Reaction sequence 3
1) D-Glucose 1-phosphate => CDP-glucose. CTP + D-Glucose 1-phosphate <=> Diphosphate + CDP-glucose (R00956, EC 2.7.7.33). Catalysed by glucose-1-phosphate cytidylyltransferase: CFSAN002069_21360.
2) CDP-glucose => CDP-4-dehydro-6-deoxy-D-glucose. CDP-glucose <=> CDP-4-dehydro-6-deoxy-D-glucose + H2O (R02426, EC 4.2.1.45). Catalysed by CDP-glucose 4,6-dehydratase: CFSAN002069_21365.
3) CDP-4-dehydro-6-deoxy-D-glucose => CDP-4-dehydro-3,6-dideoxy-D-glucose. CDP-4-dehydro-3,6-dideoxy-D-glucose + NAD+ + H2O <=> CDP-4-dehydro-6-deoxy-D-glucose + NADH + H+ (R03391, EC 1.17.1.1). Catalysed by CDP-4-dehydro-6-deoxyglucose reductase, E3: CFSAN002069_21355; CDP-4-dehydro-6-deoxyglucose reductase, E1: CFSAN002069_21370. Alternatively: CDP-4-dehydro-3,6-dideoxy-D-glucose + NADP+ + H2O <=> CDP-4-dehydro-6-deoxy-D-glucose + NADPH + H+ (R03392, EC 1.17.1.1). Catalysed by CDP-4-dehydro-6-deoxyglucose reductase, E3: CFSAN002069_21355; CDP-4-dehydro-6-deoxyglucose reductase, E1: CFSAN002069_21370.
4) CDP-4-dehydro-3,6-dideoxy-D-glucose => CDP-abequose. CDP-4-dehydro-3,6-dideoxy-D-glucose + NADPH + H+ <=> CDP-abequose + NADP+ (R08711, EC 1.1.1.341). Catalysed by CDP-abequose synthase: CFSAN002069_21375.

Reaction sequence 4
1) D-Ribulose 5-phosphate => D-Arabinose 5-phosphate. D-Arabinose 5-phosphate <=> D-Ribulose 5-phosphate (R01530, EC 5.3.1.13). Catalysed by arabinose-5-phosphate isomerase: CFSAN002069_15595.
2) D-Arabinose 5-phosphate => 3-Deoxy-D-manno-octulosonate 8-phosphate. 3-Deoxy-D-manno-octulosonate 8-phosphate + Orthophosphate <=> Phosphoenolpyruvate + D-Arabinose 5-phosphate + H2O (R03254, EC 2.5.1.55). Catalysed by 2-dehydro-3-deoxyphosphooctonate aldolase (KDO 8-P synthase): CFSAN002069_00090.
3) 3-Deoxy-D-manno-octulosonate 8-phosphate => 3-Deoxy-D-manno-octulosonate. 3-Deoxy-D-manno-octulosonate 8-phosphate + H2O <=> 3-Deoxy-D-manno-octulosonate + Orthophosphate (R03350, EC 3.1.3.45). Catalysed by 3-deoxy-D-manno-octulosonate 8-phosphate phosphatase (KDO 8-P phosphatase): CFSAN002069_15590.
4) 3-Deoxy-D-manno-octulosonate => CMP-3-deoxy-D-manno-octulosonate. CTP + 3-Deoxy-D-manno-octulosonate <=> Diphosphate + CMP-3-deoxy-D-manno-octulosonate (R03351, EC 2.7.7.38). Catalysed by 3-deoxy-manno-octulosonate cytidylyltransferase (CMP-KDO synthetase): CFSAN002069_04105.

Reaction sequence 5 (genes listed for only part of it)
1) UDP-glucose => UDP-glucuronate. UDP-glucose + H2O + 2 NAD+ <=> UDP-glucuronate + 2 NADH + 2 H+ (R00286, EC 1.1.1.22). Catalysed by UDPglucose 6-dehydrogenase: CFSAN002069_21420.
2) UDP-glucuronate => UDP-L-Ara4O. UDP-glucuronate + NAD+ <=> UDP-L-Ara4O + CO2 + NADH + H+ (R07658, EC 1.1.1.305). Catalysed by UDP-4-amino-4-deoxy-L-arabinose formyltransferase / UDP-glucuronic acid dehydrogenase (UDP-4-keto-hexauronic acid decarboxylating): CFSAN002069_20350.
3) UDP-L-Ara4O => UDP-L-Ara4N. UDP-L-Ara4O + L-Glutamate <=> UDP-L-Ara4N + 2-Oxoglutarate (R07659, EC 2.6.1.87). Catalysed by UDP-4-amino-4-deoxy-L-arabinose-oxoglutarate aminotransferase: CFSAN002069_20360.
4) UDP-L-Ara4N => UDP-L-Ara4FN. 10-Formyltetrahydrofolate + UDP-L-Ara4N <=> Tetrahydrofolate + UDP-L-Ara4FN (R07660, EC 2.1.2.13). Catalysed by UDP-4-amino-4-deoxy-L-arabinose formyltransferase / UDP-glucuronic acid dehydrogenase (UDP-4-keto-hexauronic acid decarboxylating): CFSAN002069_20350.
5) UDP-L-Ara4FN => Undecaprenyl phosphate alpha-L-Ara4FN. UDP-L-Ara4FN + di-trans,poly-cis-Undecaprenyl phosphate <=> Undecaprenyl phosphate alpha-L-Ara4FN + UDP (R07661, EC 2.4.2.53). Catalysed by undecaprenyl-phosphate 4-deoxy-4-formamido-L-arabinose transferase: CFSAN002069_20355.
6) Undecaprenyl phosphate alpha-L-Ara4FN => Undecaprenyl phosphate alpha-L-Ara4N. Reaction R07662.

Reaction sequence 6
1) D-Glucose 1-phosphate => dTDP-glucose. dTTP + D-Glucose 1-phosphate <=> Diphosphate + dTDP-glucose (R02328, EC 2.7.7.24). Catalysed by glucose-1-phosphate thymidylyltransferase: CFSAN002069_21345.
2) dTDP-glucose => dTDP-4-oxo-6-deoxy-D-glucose. dTDP-glucose <=> dTDP-4-oxo-6-deoxy-D-glucose + H2O (R06513, EC 4.2.1.46). Catalysed by dTDP-glucose 4,6-dehydratase: CFSAN002069_12430, CFSAN002069_21335.
3) dTDP-4-oxo-6-deoxy-D-glucose <=> dTDP-4-dehydro-beta-L-rhamnose (R06514, EC 5.1.3.13). Catalysed by dTDP-4-dehydrorhamnose 3,5-epimerase: CFSAN002069_21350.
4) dTDP-4-dehydro-beta-L-rhamnose => dTDP-L-rhamnose. dTDP-L-rhamnose + NADP+ <=> dTDP-4-dehydro-beta-L-rhamnose + NADPH + H+ (R02777, EC 1.1.1.133). Catalysed by dTDP-4-dehydrorhamnose reductase: CFSAN002069_21340.

Reaction sequence 7
1) D-Glucose 1-phosphate => dTDP-glucose. Reaction R02328 (CFSAN002069_21345), as in step 1 of reaction sequence 6.
2) dTDP-glucose => dTDP-4-oxo-6-deoxy-D-glucose. Reaction R06513 (CFSAN002069_12430, CFSAN002069_21335), as in step 2 of reaction sequence 6.
3) dTDP-4-oxo-6-deoxy-D-glucose => dTDP-4-amino-4,6-dideoxy-D-galactose. dTDP-4-amino-4,6-dideoxy-D-galactose + 2-Oxoglutarate <=> dTDP-4-oxo-6-deoxy-D-glucose + L-Glutamate (R04438, EC 2.6.1.59). Catalysed by dTDP-4-amino-4,6-dideoxygalactose transaminase: CFSAN002069_12415.
4) dTDP-4-amino-4,6-dideoxy-D-galactose => dTDP-4-acetamido-4,6-dideoxy-alpha-D-galactose. Acetyl-CoA + dTDP-4-amino-4,6-dideoxy-D-galactose <=> CoA + dTDP-4-acetamido-4,6-dideoxy-alpha-D-galactose (R10142, EC 2.3.1.210). Catalysed by dTDP-4-amino-4,6-dideoxy-D-galactose acyltransferase: CFSAN002069_12420.

Reaction sequence 8
1) alpha-D-Glucose => alpha-D-Glucose 6-phosphate. ATP + alpha-D-Glucose <=> ADP + alpha-D-Glucose 6-phosphate (R01786, EC 2.7.1.2). Catalysed by glucokinase: glk (CFSAN002069_19750).
2) alpha-D-Glucose 6-phosphate => D-Glucose 1-phosphate. D-Glucose 1-phosphate <=> alpha-D-Glucose 6-phosphate (R00959, EC 5.4.2.2). Catalysed by phosphoglucomutase: CFSAN002069_05350.
3) D-Glucose 1-phosphate => UDP-glucose. UTP + D-Glucose 1-phosphate <=> Diphosphate + UDP-glucose (R00289, EC 2.7.7.9). Catalysed by UTP--glucose-1-phosphate uridylyltransferase: CFSAN002069_00190, CFSAN002069_21330.

Reaction sequence 9
1) D-Fructose 6-phosphate <=> D-Mannose 6-phosphate. D-Mannose 6-phosphate <=> D-Fructose 6-phosphate (R00772, EC 5.3.1.8). Catalysed by mannose-6-phosphate isomerase: CFSAN002069_01670.
2) D-Mannose 6-phosphate <=> D-Mannose 1-phosphate (R01818, EC 5.4.2.8). Catalysed by phosphomannomutase: CFSAN002069_21300, CFSAN002069_21405.
3) D-Mannose 1-phosphate => GDP-mannose. GTP + D-Mannose 1-phosphate <=> Diphosphate + GDP-mannose (R00885, EC 2.7.7.13). Catalysed by mannose-1-phosphate guanylyltransferase: cpsB (CFSAN002069_21295), cpsB (CFSAN002069_21400).

Reaction sequence 10
1) alpha-D-Galactose => alpha-D-Galactose 1-phosphate. ATP + alpha-D-Galactose <=> ADP + alpha-D-Galactose 1-phosphate (R01092, EC 2.7.1.6). Catalysed by galactokinase: CFSAN002069_04970.
2) alpha-D-Galactose 1-phosphate => UDP-alpha-D-galactose. UDP-glucose + alpha-D-Galactose 1-phosphate <=> D-Glucose 1-phosphate + UDP-alpha-D-galactose (R00955, EC 2.7.7.12). Catalysed by UDPglucose--hexose-1-phosphate uridylyltransferase: CFSAN002069_04965.

Reaction sequence 11
1) GDP-mannose => GDP-4-dehydro-6-deoxy-D-mannose. GDP-mannose <=> GDP-4-dehydro-6-deoxy-D-mannose + H2O (R00888, EC 4.2.1.47). Catalysed by GDPmannose 4,6-dehydratase: CFSAN002069_21275.
2) GDP-4-dehydro-6-deoxy-D-mannose => GDP-L-fucose. GDP-L-fucose + NADP+ <=> GDP-4-dehydro-6-deoxy-D-mannose + NADPH + H+ (R05692, EC 1.1.1.271). Catalysed by GDP-L-fucose synthase: CFSAN002069_21280.

Reaction sequence 12
1) UDP-N-acetyl-alpha-D-glucosamine <=> UDP-N-acetyl-D-mannosamine (R00420, EC 5.1.3.14). Catalysed by UDP-N-acetylglucosamine 2-epimerase (non-hydrolysing): CFSAN002069_12440.
2) UDP-N-acetyl-D-mannosamine => UDP-N-acetyl-D-mannosaminouronate. UDP-N-acetyl-D-mannosamine + 2 NAD+ + H2O <=> UDP-N-acetyl-D-mannosaminouronate + 2 NADH + 2 H+ (R03317, EC 1.1.1.336). Catalysed by UDP-N-acetyl-D-mannosaminuronic acid dehydrogenase: wecC (CFSAN002069_12435).

Reaction sequence 13
1) UDP-glucose <=> UDP-alpha-D-galactose (R00291, EC 5.1.3.2). Catalysed by UDP-glucose 4-epimerase: CFSAN002069_04960.
2) UDP-alpha-D-galactose <=> UDP-alpha-D-galactofuranose (R00505, EC 5.4.99.9). Catalysed by UDP-galactopyranose mutase: CFSAN002069_05240.

Reaction sequence 14 (genes listed for only part of it)
1) Sedoheptulose 7-phosphate <=> D-glycero-alpha-D-manno-Heptose 7-phosphate (R09769, EC 5.3.1.28). Catalysed by D-sedoheptulose 7-phosphate isomerase: gmhA.
2) D-glycero-alpha-D-manno-Heptose 7-phosphate => D-glycero-alpha-D-manno-Heptose 1,7-bisphosphate. Reaction R09770.
3) D-glycero-alpha-D-manno-Heptose 1,7-bisphosphate => D-glycero-alpha-D-manno-Heptose 1-phosphate. D-glycero-alpha-D-manno-Heptose 1,7-bisphosphate + H2O <=> D-glycero-alpha-D-manno-Heptose 1-phosphate + Orthophosphate (R09771, EC 3.1.3.83). Catalysed by D-glycero-D-manno-heptose 1,7-bisphosphate phosphatase: CFSAN002069_07905.
4) D-glycero-alpha-D-manno-Heptose 1-phosphate => GDP-D-glycero-alpha-D-manno-heptose. Reaction R09772.

Further reactions
- 1,6-Anhydro-N-acetyl-beta-muramate => N-Acetylmuramic acid 6-phosphate. ATP + 1,6-Anhydro-N-acetyl-beta-muramate + H2O <=> ADP + N-Acetylmuramic acid 6-phosphate (R12755, EC 2.7.1.170). Catalysed by anhydro-N-acetylmuramic acid kinase: anmK (CFSAN002069_01770).
- D-Glucose 1-phosphate => ADP-glucose. ATP + D-Glucose 1-phosphate <=> Diphosphate + ADP-glucose (R00948, EC 2.7.7.27). Catalysed by glucose-1-phosphate adenylyltransferase: glgC (CFSAN002069_14500).
- alpha-D-Glucose 6-phosphate <=> D-Fructose 6-phosphate (R13199, EC 5.3.1.9). Catalysed by glucose-6-phosphate isomerase: pgi (CFSAN002069_10995).
- UDP-L-arabinose <=> UDP-L-arabinofuranose (R09009, EC 5.4.99.9). Catalysed by UDP-galactopyranose mutase: CFSAN002069_05240.
- D-Fructose => D-Fructose 6-phosphate. ATP + D-Fructose <=> ADP + D-Fructose 6-phosphate (R00760, EC 2.7.1.4). Catalysed by fructokinase: CFSAN002069_06875.

Name of this pathway: Biosynthesis of nucleotide sugars - Salmonella enterica subsp. enterica serovar Heidelberg CFSAN002069
KEGG pathway senh01250
Class: Pathway map

Modules complete in this genome
- CMP-KDO biosynthesis, ribulose-5P => CMP-KDO (M00063)
- ADP-LDmanHep biosynthesis, sedoheptulose-7P => ADP-LDmanHep (M00064)
- UDP-Glc biosynthesis, Glc => UDP-Glc (M00549)
- Und-P-alpha-L-Ara4N biosynthesis, UDP-Glc => UDP-L-Ara4FN => Und-P-alpha-L-Ara4N (M00761)
- UDP-Gal biosynthesis, Gal => UDP-Gal (M00554)
- dTDP-L-Rha biosynthesis, Glc-1P => dTDP-L-Rha (M00793)
- UDP-GlcNAc biosynthesis, prokaryotes, Fru-6P => UDP-GlcNAc (M00909)
- UDP-MurNAc biosynthesis, Fru-6P => UDP-MurNAc (M00995)
- GDP-L-Fuc biosynthesis, GDP-Man => GDP-L-Fuc (M01016)
- CDP-Abe biosynthesis, Glc-1P => CDP-Abe (M01030)
- UDP-ManNAcA biosynthesis, UDP-GlcNAc => UDP-ManNAcA (M01014)
- UDP-Galf biosynthesis, UDP-Glc => UDP-Galf (M01004)
- dTDP-D-Fuc4NAc biosynthesis, Glc-1P => dTDP-D-Fuc4NAc (M01025)
- GDP-Man biosynthesis, Fru-6P => GDP-Man (M01000)
